One subsystem of AGORA2 Bifidobacterium breve DSM 20213, a genome-scale metabolic model of Bifidobacterium breve DSM 20213, version 2.01: 23 reactions and 14 genes.

reaction | equation | compartment | EC | gene rule | PMID
dihydroxy-acid dehydratase (2,3-dihydroxy-3-methylbutanoate) | (R)-2,3-Dihydroxy-3-methylbutanoate → 3-methyl-2-oxobutanoate + Water | cytosol | 4.2.1.9 | 518634.7.1611.peg | -
3-methyl-2-oxobutanoate synthase | 3-Carboxy-3-hydroxy-4-methylpentanoate + Coenzyme A + proton ⇌ 3-methyl-2-oxobutanoate + Acetyl-CoA + Water | cytosol | 2.3.3.13, 4.1.3.12 | 518634.7.219.peg | -
Valine Transaminase | 2-Oxoglutarate + L-valine ⇌ 3-methyl-2-oxobutanoate + L-glutamate | cytosol | 2.6.1.42, 2.6.1.6 | 518634.7.964_18.peg | -
Isoleucine Transaminase | 2-Oxoglutarate + L-isoleucine ⇌ 3-methyl-2-oxopentanoate + L-glutamate | cytosol | 2.6.1.42 | 518634.7.964_18.peg | -
2-oxoisovalerate dehydrogenase (acylating; 3-methyl-2-oxopentanoate) | 3-methyl-2-oxopentanoate + Coenzyme A + Nicotinamide adenine dinucleotide → 2-methylbutanoyl-CoA(4-) + Carbon dioxide + Nicotinamide adenine dinucleotide - reduced | cytosol | 1.2.1.25 | - | -
Leucine Transaminase | 2-Oxoglutarate + L-leucine ⇌ 4-methyl-2-oxopentanoate + L-glutamate | cytosol | 2.6.1.42, 2.6.1.6, 2.6.1.67 | 518634.7.964_18.peg | -
2-oxoisovalerate dehydrogenase (acylating; 4-methyl-2-oxopentaoate) | 4-methyl-2-oxopentanoate + Coenzyme A + Nicotinamide adenine dinucleotide ⇌ Carbon dioxide + Isovaleryl-CoA + Nicotinamide adenine dinucleotide - reduced | cytosol | 1.2.1.25 | - | -
3 hydroxyisobutyrate dehydrogenase | 3-hydroxy-2-methylpropanoate + Nicotinamide adenine dinucleotide → 2-methyl-3-oxopropanoate + proton + Nicotinamide adenine dinucleotide - reduced | cytosol | 1.1.1.31 | BBBR_RS02860 | -
(2R,3S)-3-methylmalate:NAD+ oxidoreductase | D-erythro-3-Methylmalate + Nicotinamide adenine dinucleotide → 2-Oxobutanoate + Carbon dioxide + Nicotinamide adenine dinucleotide - reduced | cytosol | - | 518634.7.479.peg | -
(S)-2-Aceto-2-hydroxybutanoate pyruvate-lyase (carboxylating) | 2-Oxobutanoate + Hydroxy ethyl Thiamin diphosphate ⇌ (S)-2-Aceto-2-hydroxybutanoate + Thiamine diphosphate | cytosol | 2.2.1.6 | 518634.7.400_7.peg or 518634.7.401_6.peg | -
(S)-2-Aceto-2-hydroxybutanoate isomerase | (S)-2-Aceto-2-hydroxybutanoate ⇌ (R)-3-Hydroxy-3-methyl-2-oxopentanoate | cytosol | 1.1.1.86, 5.4.99.3 | (ilvC or ilvC or ilvC or ilvC) or (ilvC or ilvC or ilvC or ilvC) | -
(R)-2,3-Dihydroxy-3-methylpentanoate:NADP+ oxidoreductase | (R)-2,3-Dihydroxy-3-methylpentanoate + Nicotinamide adenine dinucleotide phosphate ⇌ (R)-3-Hydroxy-3-methyl-2-oxopentanoate + proton + Nicotinamide adenine dinucleotide phosphate - reduced | cytosol | 1.1.1.86 | (ilvC or ilvC or ilvC or ilvC) or (ilvC or ilvC or ilvC or ilvC) | -
ketol-acid reductoisomerase (2-Acetolactate) | (S)-2-Aceto-2-hydroxybutanoate + proton + Nicotinamide adenine dinucleotide phosphate - reduced ⇌ (R)-2,3-Dihydroxy-3-methylpentanoate + Nicotinamide adenine dinucleotide phosphate | cytosol | 1.1.1.86 | 518634.7.164.peg or 518634.7.166.peg | -
Dihydroxy-acid dehydratase (2,3-dihydroxy-3-methylpentanoate) | (R)-2,3-Dihydroxy-3-methylpentanoate → 3-methyl-2-oxopentanoate + Water | cytosol | 4.2.1.9 | 518634.7.1611.peg | -
pyruvatethiamin diphosphate acetaldehydetransferase | proton + Pyruvate + Thiamine diphosphate → Carbon dioxide + Hydroxy ethyl Thiamin diphosphate | cytosol | 2.2.1.6 | (BBBR_RS01710 or BBBR_RS01710) and (ilvN or ilvN) | -
2-Acetolactate pyruvate-lyase (carboxylating) | (S)-2-Acetolactate + Thiamine diphosphate ⇌ Hydroxy ethyl Thiamin diphosphate + Pyruvate | cytosol | 2.2.1.6 | 518634.7.400_7.peg or 518634.7.401_6.peg | -
3-isopropylmalate dehydrogenase (EC 1.1.1.85) | 3-Carboxy-2-hydroxy-4-methylpentanoate + Nicotinamide adenine dinucleotide ⇌ 3-Carboxy-4-methyl-2-oxopentanoate + proton + Nicotinamide adenine dinucleotide - reduced | cytosol | 1.1.1.85 | 518634.7.479.peg | -
2-Oxo-4-methyl-3-carboxypentanoate decarboxylation | 3-Carboxy-4-methyl-2-oxopentanoate + proton → 4-methyl-2-oxopentanoate + Carbon dioxide | cytosol | 1.1.1.85 | - | -
3-isopropylmalate dehydratase | 3-Carboxy-2-hydroxy-4-methylpentanoate ⇌ 2-Isopropylmaleate + Water | cytosol | 4.2.1.33 | 518634.7.1285_15.peg or 518634.7.1286_16.peg | -
2-isopropylmalate hydratase | 2-Isopropylmaleate + Water ⇌ 3-Carboxy-3-hydroxy-4-methylpentanoate | cytosol | 4.2.1.33 | 518634.7.1285_15.peg or 518634.7.1286_16.peg | -
ketol-acid reductoisomerase (2,3-dihydroxy-3-methylbutanoate) | (R)-2,3-Dihydroxy-3-methylbutanoate + Nicotinamide adenine dinucleotide phosphate ⇌ (S)-2-Acetolactate + proton + Nicotinamide adenine dinucleotide phosphate - reduced | cytosol | 1.1.1.86 | 518634.7.164.peg or 518634.7.166.peg | -
(S)-2-Acetolactate isomerase | (S)-2-Acetolactate ⇌ 2-Oxo-3-hydroxyisovalerate | cytosol | 5.4.99.3, 1.1.1.86 | 518634.7.164.peg or 518634.7.166.peg | -
ketol-acid reductoisomerase (2,3-dihydroxy-3-methylbutanoate) | (R)-2,3-Dihydroxy-3-methylbutanoate + Nicotinamide adenine dinucleotide phosphate ⇌ 2-Oxo-3-hydroxyisovalerate + proton + Nicotinamide adenine dinucleotide phosphate - reduced | cytosol | 1.1.1.86 | 518634.7.164.peg or 518634.7.166.peg | -

Genes: ilvC, 518634.7.219.peg, 518634.7.400_7.peg, 518634.7.401_6.peg, BBBR_RS01710, ilvN, 518634.7.164.peg, 518634.7.166.peg, 518634.7.1611.peg, BBBR_RS02860, 518634.7.964_18.peg, 518634.7.479.peg, 518634.7.1285_15.peg, 518634.7.1286_16.peg

Subsystem: Valine, leucine, and isoleucine metabolism